Glucosinolate biosynthesis in Desulfovibrio hydrothermalis AM13 = DSM 14728
Subsystem of Path2Models BMID000000142678, a genome-scale metabolic model of Desulfovibrio hydrothermalis AM13 = DSM 14728. It holds 3 reactions and 2 genes.
The model assigns no subsystems; reactions are grouped by the KEGG pathway of their KEGG reaction, so a group may be only a fragment of its pathway. Arrows are two-way because the pipeline did not curate directions.

- 3-methyl-2-oxobutanoate + L-glutamate <-> L-valine zwitterion + 2-oxoglutarate in the intracellular. L-Valine:2-oxoglutarate aminotransferase (EC 2.6.1.42, 2.6.1.6), encoded by DESAM_21933 or DESAM_22576. KEGG R01214.
- 2-oxoglutarate + L-isoleucine zwitterion <-> (S)-3-methyl-2-oxovalerate + L-glutamate in the intracellular. L-Isoleucine:2-oxoglutarate aminotransferase (EC 2.6.1.42, 2.6.1.67), encoded by DESAM_21933 or DESAM_22576. KEGG R02199.
- 4-methyl-2-oxopentanoate + L-glutamate <-> L-leucine zwitterion + 2-oxoglutarate in the intracellular. L-Leucine:2-oxoglutarate aminotransferase (EC 2.6.1.42, 2.6.1.6, 2.6.1.67), encoded by DESAM_21933 or DESAM_22576. KEGG R01090.